One subsystem of Path2Models BMID000000140823, a genome-scale metabolic model of Hyperthermus butylicus (strain DSM 5456 / JCM 9403): 52 reactions and 69 genes.
The model assigns no subsystems; reactions are grouped by the KEGG pathway of their KEGG reaction, so a group may be only a fragment of its pathway. Arrows are two-way because the pipeline did not curate directions.

reaction | equation | compartment | EC | gene rule | PMID
ATP:UMP phosphotransferase | UDP + ADP <-> ATP + UMP(2-) | intracellular | 2.7.4.14, 2.7.4.22, 2.7.4.25, 2.7.4.4 | pyrH or cmk or MetaCyc_GC56_1037_MONOMER or MetaCyc_GC56_1327_MONOMER | -
UMP:diphosphate phospho-alpha-D-ribosyltransferase | uracil + 5-phosphoribosyl diphosphate <-> diphosphate(3-) + UMP(2-) | intracellular | 2.4.2.9 | upp or MetaCyc_GC56_1012_MONOMER | -
Orotidine-5'-phosphate:diphosphate phospho-alpha-D-ribosyl-transferase | orotate + 5-phosphoribosyl diphosphate <-> diphosphate(3-) + orotidine 5'-phosphate(3-) | intracellular | 2.4.2.10 | pyrE or MetaCyc_GC56_111_MONOMER | -
orotidine-5'-phosphate carboxy-lyase (UMP-forming) | H(+) + orotidine 5'-phosphate(3-) <-> CO(2) + UMP(2-) | intracellular | 4.1.1.23 | pyrF or MetaCyc_GC56_112_MONOMER | -
Uridine 5'-monophosphate phosphohydrolase | H2O + UMP(2-) <-> uridine + phosphate | intracellular | 3.1.3.1, 3.1.3.2, 3.1.3.25, 3.1.3.31, 3.1.3.5, 3.1.4.16 | surE | -
Uridine:phosphate alpha-D-ribosyltransferase | uridine + phosphate <-> uracil + alpha-D-ribose 1-phosphate(2-) | intracellular | 2.4.2.2, 2.4.2.3 | udp or MetaCyc_GC56_92_MONOMER | -
deoxyuridine:orthophosphate 2-deoxy-D-ribosyltransferase | 2'-deoxyuridine + phosphate <-> uracil + 2-deoxy-alpha-D-ribose 1-phosphate(2-) | intracellular | 2.4.2.1, 2.4.2.2, 2.4.2.23, 2.4.2.4 | HBUT_RS01990 | -
thymidine:phosphate deoxy-alpha-D-ribosyltransferase | thymidine + phosphate <-> thymine + 2-deoxy-alpha-D-ribose 1-phosphate(2-) | intracellular | 2.4.2.2, 2.4.2.4 | HBUT_RS01990 or MetaCyc_GC56_381_MONOMER | -
Cytosine aminohydrolase | H(+) + H2O + cytosine <-> NH4(+) + uracil | intracellular | 3.5.4.1 | MetaCyc_GC56_500_MONOMER | -
CTP aminohydrolase | H(+) + H2O + CTP(3-) <-> UTP (3-) + NH4(+) | intracellular | 3.5.4.13 | dcd | -
UTP:ammonia ligase (ADP-forming) | 2 H(+) + CTP(3-) + ADP + phosphate <-> UTP (3-) + NH4(+) + ATP | intracellular | 6.3.4.2 | HBUT_RS00590 | -
Cytidine aminohydrolase | H(+) + H2O + cytidine <-> NH4(+) + uridine | intracellular | 3.5.4.5 | HBUT_RS04345 or MetaCyc_GC56_828_MONOMER | -
dCTP aminohydrolase | H(+) + H2O + dCTP(3-) <-> NH4(+) + dUTP(3-) | intracellular | 3.5.4.13, 3.5.4.14 | dcd or MetaCyc_GC56_1159_MONOMER | -
2'-Deoxyuridine 5'-triphosphate:oxydized-thioredoxin 2'-oxidoreductase | thioredoxin disulfide + H2O + dUTP(3-) <-> UTP (3-) + thioredoxin | intracellular | 1.17.4.2 | HBUT_RS00710 | -
2'-Deoxyuridine 5'-diphosphate:oxidized-thioredoxin 2'-oxidoreductase | thioredoxin + UDP <-> thioredoxin disulfide + H2O + dUDP | intracellular | 1.17.4.1 | HBUT_RS04490 or MetaCyc_GC56_854_MONOMER | -
ATP:dUDP phosphotransferase | H(+) + ATP + dUDP <-> dUTP(3-) + ADP | intracellular | 2.7.4.6 | ndk | -
dUTP nucleotidohydrolase | H2O + dUTP(3-) <-> H(+) + diphosphate(3-) + dUMP | intracellular | 3.6.1.19, 3.6.1.23 | HBUT_RS04510 or HBUT_RS02250 or MetaCyc_GC56_857_MONOMER | -
5,10-methylenetetrahydrofolate,NADPH:dUMP C-methyltransferase | H(+) + (6R)-5,10-methylenetetrahydrofolate + dUMP + NADPH <-> dTMP + NADP(+) + (6S)-5,6,7,8-tetrahydrofolate | intracellular | 2.1.1.148 | HBUT_RS04485 | -
ATP:dTMP phosphotransferase | dTDP + ADP <-> dTMP + ATP | intracellular | 2.7.4.12, 2.7.4.9 | tmk or MetaCyc_GC56_137_MONOMER or MetaCyc_GC56_397_MONOMER | -
Thymidylate 5'-phosphohydrolase | H2O + dTMP <-> thymidine + phosphate | intracellular | 3.1.3.35, 3.1.3.5 | surE | -
NADPH:oxidized-thioredoxin oxidoreductase | H(+) + thioredoxin disulfide + NADPH <-> thioredoxin + NADP(+) | intracellular | 1.6.4.5, 1.8.1.9 | HBUT_RS00920 or MetaCyc_GC56_180_MONOMER | -
3-hydroxypropionate:NADP+ oxidoreductase | H(+) + 3-oxopropanoate + NADPH <-> NADP(+) + 3-hydroxypropanoate | intracellular | 1.1.1.-, 1.1.1.298 | MetaCyc_GC56_1555_MONOMER | -
2'-Deoxyuridine 5'-triphosphate:oxydized-thioredoxin 2'-oxidoreductase | thioredoxin + CTP(3-) <-> thioredoxin disulfide + H2O + dCTP(3-) | intracellular | 1.17.4.2 | HBUT_RS00710 | -
ATP:dCDP phosphotransferase | H(+) + ATP + dCDP <-> dCTP(3-) + ADP | intracellular | 2.7.4.6 | ndk or MetaCyc_GC56_549_MONOMER | -
Deoxycytidine triphosphate:DNA deoxynucleotidyltransferase (DNA-directed) | diphosphate(3-) + DNA <-> dCTP(3-) + DNA | intracellular | 2.7.7.7 | HBUT_RS04710 or HBUT_RS05745 or HBUT_RS06665 | -
deoxythymidine triphosphate:DNA deoxynucleotidyltransferase (DNA-directed) | diphosphate(3-) + DNA <-> dTTP(3-) + DNA | intracellular | 2.7.7.7 | HBUT_RS04710 or HBUT_RS05745 or HBUT_RS06665 | -
ATP:dTDP phosphotransferase | H(+) + dTDP + ATP <-> dTTP(3-) + ADP | intracellular | 2.7.4.6 | ndk or MetaCyc_GC56_549_MONOMER | -
2'-Deoxycytidine diphosphate:oxidized-thioredoxin 2'-oxidoreductase | thioredoxin + CDP <-> thioredoxin disulfide + H2O + dCDP | intracellular | 1.17.4.1 | HBUT_RS04490 or MetaCyc_GC56_854_MONOMER | -
ATP:dCMP phosphotransferase | dCDP + ADP <-> dCMP(2-) + ATP | intracellular | 2.7.4.14, 2.7.4.25, 2.7.4.- | cmk or MetaCyc_GC56_1327_MONOMER | -
2'-Deoxycytidine 5'-monophosphate phosphohydrolase | H2O + dCMP(2-) <-> 2'-deoxycytidine + phosphate | intracellular | 3.1.3.-, 3.1.3.5 | surE | -
Deoxycytidine aminohydrolase | H(+) + H2O + 2'-deoxycytidine <-> NH4(+) + 2'-deoxyuridine | intracellular | 3.5.4.14, 3.5.4.5 | HBUT_RS04345 | -
dCDP nucleotidohydrolase | H2O + dCDP <-> H(+) + dCMP(2-) + phosphate | intracellular | 3.6.1.12, 3.6.1.15, 3.6.1.19, 3.6.1.6, 3.6.1.9 | cmk | -
ATP:dUMP phosphotransferase | dUDP + ADP <-> dUMP + ATP | intracellular | 2.7.4.14, 2.7.4.22, 2.7.4.25, 2.7.4.4, 2.7.4.9, 2.7.4.- | tmk | -
UTP:RNA uridylyltransferase | diphosphate(3-) + A 3'-phosphopolynucleotide <-> UTP (3-) + A 3'-phosphopolynucleotide | intracellular | 2.7.7.48, 2.7.7.52, 2.7.7.6 | HBUT_RS00265 or spt4 or HBUT_RS02285 or HBUT_RS02435 or HBUT_RS02755 or HBUT_RS02775 or HBUT_RS04815 or HBUT_RS08230 or HBUT_RS08235 or rpoA1 or rpoA2 or HBUT_RS08620 or HBUT_RS08675 or HBUT_RS01985 or HBUT_RS08610 | -
CTP:RNA cytidylyltransferase (DNA-directed) | A 3'-phosphopolynucleotide + CTP(3-) <-> diphosphate(3-) + A 3'-phosphopolynucleotide | intracellular | 2.7.7.48, 2.7.7.6 | HBUT_RS00265 or spt4 or HBUT_RS02285 or HBUT_RS02435 or HBUT_RS02755 or HBUT_RS02775 or HBUT_RS04815 or HBUT_RS08230 or HBUT_RS08235 or rpoA1 or rpoA2 or HBUT_RS08620 or HBUT_RS08675 or HBUT_RS01985 or HBUT_RS08610 | -
Uridine triphosphate pyrophosphohydrolase | H(+) + diphosphate(3-) + UMP(2-) <-> UTP (3-) + H2O | intracellular | 3.1.3.31, 3.1.4.1, 3.6.1.19, 3.6.1.23, 3.6.1.8, 3.6.1.9 | HBUT_RS02250 | -
ATP:UDP phosphotransferase | H(+) + UDP + ATP <-> UTP (3-) + ADP | intracellular | 2.7.4.6 | ndk or MetaCyc_GC56_549_MONOMER | -
UTP:L-glutamine amido-ligase (ADP-forming) | 2 H(+) + CTP(3-) + ADP + L-glutamate + phosphate <-> UTP (3-) + H2O + ATP + L-glutamine zwitterion | intracellular | 6.3.4.2 | HBUT_RS00590 or MetaCyc_GC56_114_MONOMER | -
hydrogen-carbonate:L-glutamine amido-ligase (ADP-forming, carbamate-phosphorylating) | H2O + 2 ATP + L-glutamine zwitterion + bicarbonate <-> 2 H(+) + carbamoyl phosphate(2-) + 2 ADP + L-glutamate + phosphate | intracellular | 6.3.5.5 | carB or carA or MetaCyc_GC56_302_MONOMER or MetaCyc_GC56_303_MONOMER | -
carbamoyl-phosphate:L-aspartate carbamoyltransferase | H(+) + N-carbamoyl-L-aspartate(2-) + phosphate <-> carbamoyl phosphate(2-) + L-aspartate(1-) | intracellular | 2.1.3.2 | pyrI or pyrB or MetaCyc_GC56_109_MONOMER or MetaCyc_GC56_110_MONOMER | -
UTP phosphohydrolase | H(+) + H(+) + UDP + phosphate <-> UTP (3-) + H2O | intracellular | 3.1.3.31, 3.1.3.8, 3.6.1.15, 3.6.1.28, 3.6.1.3, 3.6.1.39, 3.6.1.5, 3.6.1.6, 3.6.1.9, 3.6.3.44, 3.6.4.1, 3.6.4.12, 3.6.4.13, 3.6.4.2, 3.6.4.8, 3.6.4.9 | - | -
GTP:uridine 5'-phosphotransferase | H(+) + uridine + GTP <-> H(+) + GDP(2-) + UMP(2-) | intracellular | 2.7.1.48 | - | -
GTP:cytidine 5'-phosphotransferase | H(+) + cytidine + GTP <-> H(+) + GDP(2-) + CMP | intracellular | 2.7.1.-, 2.7.1.48 | - | -
uracil hydro-lyase (adding D-ribose 5-phosphate;pseudouridine-5'-phosphate-forming) | H2O + pseudouridine 5'-phosphate(2-) <-> uracil + D-ribose 5-phosphate | intracellular | 3.2.-.-, 4.2.1.70 | MetaCyc_GC56_1663_MONOMER | -
(S)-dihydroorotate:fumarate oxidoreductase | orotate + succinate(2-) <-> (S)-dihydroorotate + fumarate(2-) | intracellular | 1.3.98.1 | pyrD | -
(S)-dihydroorotate amidohydrolase | H2O + (S)-dihydroorotate <-> H(+) + N-carbamoyl-L-aspartate(2-) | intracellular | 3.5.2.3 | pyrC or MetaCyc_GC56_107_MONOMER | -
(S)-dihydroorotate:quinone oxidoreductase | orotate + a quinol <-> a quinone + (S)-dihydroorotate | intracellular | 1.3.5.2 | pyrD | -
(S)-dihydroorotate:NAD+ oxidoreductase | H(+) + NADH(2-) + orotate <-> (S)-dihydroorotate + NAD(+) | intracellular | 1.3.1.14, 1.3.3.2, 1.3.99.11 | pyrD or MetaCyc_GC56_108_MONOMER or MetaCyc_GC56_261_MONOMER | -
Cytidine-5'-monophosphate phosphohydrolase | H2O + CMP <-> cytidine + phosphate | intracellular | 3.1.3.1, 3.1.3.2, 3.1.3.5 | surE | -
ATP:CDP phosphotransferase | H(+) + CDP + ATP <-> CTP(3-) + ADP | intracellular | 2.7.4.3, 2.7.4.6 | ndk or MetaCyc_GC56_549_MONOMER | -
CTP phosphohydrolase | H2O + CTP(3-) <-> H(+) + CDP + phosphate | intracellular | 3.1.3.2, 3.1.3.8, 3.1.4.16, 3.1.4.37, 3.6.1.15, 3.6.1.28, 3.6.1.3, 3.6.1.5, 3.6.1.6, 3.6.1.9, 3.6.3.44, 3.6.4.1, 3.6.4.12, 3.6.4.13, 3.6.4.2, 3.6.4.8, 3.6.4.9 | - | -
ATP:CMP phosphotransferase | CDP + ADP <-> ATP + CMP | intracellular | 2.7.4.14, 2.7.4.25, 2.7.4.3 | cmk or MetaCyc_GC56_1327_MONOMER | -

Subsystem: Pyrimidine metabolism